# Cardiolipin Biosynthesis CL(i-13:0/16:0/18:0/a-21:0) (SMP0235435)

Organism: Homo sapiens
Category: Metabolite Pathway / Metabolic

## Reactions among these elements
1. Dihydroxyacetone phosphate + NADH => Glycerol 3-phosphate + NAD; catalyst: Glycerol-3-phosphate dehydrogenase [NAD(+)], cytoplasmic (GPD1)
2. Isotridecanoyl-CoA + Glycerol 3-phosphate => Coenzyme A + LysoPA(i-13:0/0:0); catalyst: Glycerol-3-phosphate acyltransferase (GPAM)

## Proteins
Glycerol-3-phosphate dehydrogenase [NAD(+)], cytoplasmic (GPD1, P21695); 1-Acyl-sn-glycerol-3-phosphate acyltransferase epsilon (AGPAT5, Q9NUQ2); Phosphatidate cytidylyltransferase 2 (CDS2, O95674); CDP-diacylglycerol--glycerol-3-phosphate 3-phosphatidyltransferase, mitochondrial (PGS1, Q32NB8); Phosphatidylglycerophosphatase and protein-tyrosine phosphatase 1 (PTPMT1, Q8WUK0); Cardiolipin synthase (CRLS1, Q9UJA2); Glycerol-3-phosphate acyltransferase

## Genes in the diagram
GPAM

## Metabolites
Coenzyme A; Cytidine monophosphate; Cytidine triphosphate; Dihydroxyacetone phosphate; Glycerol 3-phosphate; Hydrogen Ion; Isotridecanoyl-CoA; LysoPA(i-13:0/0:0); NAD; NADH; PG(16:0/16:0); Phosphate; Pyrophosphate; Water

## Description
Cardiolipin (CL) is an important component of the inner mitochondrial membrane where it constitutes about 20% of the total lipid composition. It is essential for the optimal function of numerous enzymes that are involved in mitochondrial energy metabolism (Wikipedia). Cardiolipin biosynthesis occurs mainly in the mitochondria, but there also exists an alternative synthesis route for CDP-diacylglycerol that takes place in the endoplasmic reticulum. This second route may supplement this pathway. All membrane-localized enzymes are coloured dark green in the image. First, dihydroxyacetone phosphate (or glycerone phosphate) from glycolysis is used by the cytosolic enzyme glycerol-3-phosphate dehydrogenase [NAD(+)] to synthesize sn-glycerol 3-phosphate. Second, the mitochondrial outer membrane enzyme glycerol-3-phosphate acyltransferase esterifies an acyl-group to the sn-1 position of sn-glycerol 3-phosphate to form 1-acyl-sn-glycerol 3-phosphate (lysophosphatidic acid or LPA). Third, the enzyme 1-acyl-sn-glycerol-3-phosphate acyltransferase converts LPA into phosphatidic acid (PA or 1,2-diacyl-sn-glycerol 3-phosphate) by esterifying an acyl-group to the sn-2 position of the glycerol backbone. PA is then transferred to the inner mitochondrial membrane to continue cardiolipin synthesis. Fourth, magnesium-dependent phosphatidate cytidylyltransferase catalyzes the conversion of PA into CDP-diacylglycerol. Fifth, CDP-diacylglycerol--glycerol-3-phosphate 3-phosphatidyltransferase synthesizes phosphatidylglycerophosphate (PGP). Sixth, phosphatidylglycerophosphatase and protein-tyrosine phosphatase dephosphorylates PGP to form phosphatidylglycerol (PG). Last, cardiolipin synthase catalyzes the synthesis of cardiolipin by transferring a phosphatidyl group from a second CDP-diacylglycerol to PG. It requires a divalent metal cation cofactor.

## References
PMID 16678169, PMID 21173190, PMID 22409430, PMID 16460752, PMID 24549054, PMID 7772607, PMID 14702039, PMID 17974005